AGORA2 Salmonella enterica subsp enterica serovar Mississippi str 2010K 1406: Tyrosine metabolism
Organism: Salmonella enterica subsp enterica serovar Mississippi str 2010K 1406
20 reactions and 35 genes.

1. 3, 4-Dihydroxyphenylethyleneglycol:NAD+ Oxidoreductase, EC 1.1.1.1
   3,4-Dihydroxymandelaldehyde + H+ + NADH ⇌ 3,4-Dihydroxyphenylethyleneglycol + NAD+  (cytosol)
   Genes: WP_000152557.1 or B389_RS0100070 or B389_RS0104850 or B389_RS0107545 or WP_000864929.1
   Rhea 31150; KEGG R04880; MetaNetX MNXR94833

2. 3-Hydroxyphenylacetate,NADH:oxygen oxidoreductase (3-hydroxylating), EC 1.14.13.3
   3-Hydroxyphenylacetate + H+ + NADH + O2 → (3,4-dihydroxyphenyl)acetate + H2O + NAD+  (cytosol)
   Genes: B389_RS0106115
   MetaNetX MNXR15304

3. 3,4-dihydroxyphenylacetate 2,3-dioxygenase, EC 1.13.11.15
   (3,4-dihydroxyphenyl)acetate + O2 → 5-Carboxymethyl-2-hydroxymuconate semialdehyde + H+  (cytosol)
   Genes: (B389_RS0106135 or WP_000516973.1) or (WP_000516973.1 or B389_RS0106135)
   MetaNetX MNXR56777

4. 4 carboxy 2 hydroxymuconate 6 semialdehyde dehydrogenase, EC 1.1.1.312
   5-Carboxymethyl-2-hydroxymuconate semialdehyde + H2O + NAD+ → 5-Carboxymethyl-2-hydroxymuconate + 2 H+ + NADH  (cytosol)
   Genes: B389_RS0106130 or WP_000723524.1
   MetaNetX MNXR56603

5. 5 carboxymethyl 2 hydroxymuconate delta isomerase, EC 5.3.3.10
   5-Carboxymethyl-2-hydroxymuconate ⇌ 5-Carboxy-2-oxohept-3-enedioate  (cytosol)
   Genes: B389_RS0106140
   MetaNetX MNXR81415

6. 5 carboxy 2 oxohept 3 enedioate decarboxylation, EC 4.1.1.68
   5-Carboxy-2-oxohept-3-enedioate + H+ → 2-Hydroxyhepta-2-4-dienedioate + CO2  (cytosol)
   Genes: B389_RS0106125
   MetaNetX MNXR85217

7. 2-hydroxyhepta-2,4-diene-1,7-dioate isomerase, EC 4.1.1.68
   2-Hydroxyhepta-2-4-dienedioate ⇌ 2-Oxohept-3-ene-1,7-dioate  (cytosol)
   Genes: B389_RS0106125 or WP_000679210.1
   MetaNetX MNXR85184

8. 2-oxo-hept-3-ene-1,7-dioate hydratase, EC 4.2.1.-
   2-Oxohept-3-ene-1,7-dioate + H2O → 2,4-Dihydroxyhept-2-enedioate  (cytosol)
   Genes: WP_000884795.1 or B389_RS0106145
   MetaNetX MNXR83522

9. 2,4-dihydroxyhept-2-ene-1,7-dioic acid aldolase, EC 4.1.2.52
   2,4-Dihydroxyhept-2-enedioate → Pyruvate + Succinic semialdehyde  (cytosol)
   Genes: B389_RS0106150 or WP_000785062.1
   MetaNetX MNXR59271

10. Gentisate:oxygen 1,2-oxidoreductase (decyclizing)
   2,5-dihydroxybenzoate + O2 ⇌ H+ + Maleylpyruvate  (cytosol)
   Genes: WP_001289857.1 or B389_RS0114755

11. 3-Maleylpyruvate cis-trans-isomerase
   Maleylpyruvate ⇌ 3-Fumarylpyruvate  (cytosol)
   Genes: WP_000861316.1 or WP_000969431.1

12. Arogenate dehydrogenase (NAD+), EC 1.3.1.43
   L-Arogenate + NAD+ ⇌ CO2 + NADH + L-tyrosine  (cytosol)
   Genes: 1212561.4.793_10_23.peg
   MetaNetX MNXR7251

13. 2-iminoacetate synthase
   S-Adenosyl-L-methionine + NADPH + L-tyrosine ⇌ 5-Deoxyadenosine + H+ + Iminoglycine + L-methionine + NADP+ + p-Cresol  (cytosol)
   Genes: 1212561.4.3926.peg

14. Tyrosine Transaminase, EC 2.6.1.1, 2.6.1.5, 2.6.1.57, 2.6.1.9
   2-Oxoglutarate + L-tyrosine ⇌ 3-(4-hydroxyphenyl)pyruvate + L-glutamate  (cytosol)
   Genes: 1212561.4.1024_21.peg or 1212561.4.2461_20.peg or 1212561.4.3698_16.peg or 1212561.4.4508_21.peg or 1212561.4.676_21.peg or 1212561.4.677_21.peg or 1212561.4.981_21.peg
   KEGG R00734; MetaNetX MNXR105000

15. 4-Hydroxyphenylpyruvate:oxygen oxidoreductase (decarboxylating)
   2 3-(4-hydroxyphenyl)pyruvate + O2 → 2 4-hydroxyphenylacetate + 2 CO2  (cytosol)
   Genes: WP_000815318.1

16. 4-hydroxyphenylacetate,nadh[c]:oxygen oxidoreductase (3-hydroxylating), EC 1.14.13.3
   4-hydroxyphenylacetate + H+ + NADH + O2 → (3,4-dihydroxyphenyl)acetate + H2O + NAD+  (cytosol)
   Genes: B389_RS0106115
   MetaNetX MNXR72011

17. prephenate dehydrogenase, EC 1.3.1.12
   NAD+ + Prephenate → 3-(4-hydroxyphenyl)pyruvate + CO2 + NADH  (cytosol)
   Genes: 1212561.4.793_10_23.peg
   MetaNetX MNXR4402

18. PrephenateNADP+ oxidoreductase(decarboxylating), EC 1.3.1.13
   NADP+ + Prephenate → 3-(4-hydroxyphenyl)pyruvate + CO2 + NADPH  (cytosol)
   Genes: B389_RS0103875
   MetaNetX MNXR4403

19. ATP:[protein]-L-tyrosine O-phosphotransferase (receptor-type)
   ATP + H+ + Protein tyrosine ⇌ Protein Tyrosine Phosphate + ADP  (cytosol)
   Genes: WP_001639439.1 or WP_031603796.1

20. Catechol O-Methyltransferase, EC 2.1.1.6
   S-Adenosyl-L-methionine + Tyramine → N-methyltyraminium + S-Adenosyl-L-homocysteine + H+  (cytosol)
   Genes: B389_RS0111715
   MetaNetX MNXR7608